TcruziCLBrener (maureencarey/paradigm): Nucleotide Salvage Pathway
Organism: an organism or community that the file does not name
3 reactions and 1 gene.
The model file names no subsystems; reactions are grouped by the subsystem or pathway that their identifiers have in BiGG, VMH, KEGG or MetaCyc, so a group may be only a fragment of its pathway.

1. Ap5A hydrolase (AP5AH), EC 3.6.1.61
   P1,P5-Bis(5'-adenosyl) pentaphosphate + H2O → ADP + ATP + 2 H+  (cytosol)
   Genes: TcCLB.504411.30:mRNA-p1 [TcCLB_._504411_._30:mRNA-p1]

2. Gp4G hydrolase (GP4GH)
   P1,P4-Bis(5'-guanosyl) tetraphosphate + H2O → 2 GDP + 2 H+  (cytosol)
   Genes: TcCLB.504411.30:mRNA-p1 [TcCLB_._504411_._30:mRNA-p1]

3. Ap4A hydrolase (AP4AH), EC 3.6.1.41
   P1,P4-Bis(5'-adenosyl) tetraphosphate + H2O → 2 ADP + 2 H+  (cytosol)
   Genes: TcCLB.504411.30:mRNA-p1 [TcCLB_._504411_._30:mRNA-p1]